Pathway: Microbial metabolism in diverse environments - Exiguobacterium sp. MH3
KEGG pathway exm01120
Organism: Exiguobacterium sp. MH3 (Prokaryotes > Bacteria > Bacilli > Exiguobacterium)
Genes are placed on KEGG's reference pathway by orthology. The organism may not use every step.
Class: Pathway map

Pentose phosphate pathway, non-oxidative phase, fructose-6P => ribose-5P (module M00007, complete in this genome):
Step 1: D-Fructose 6-phosphate + D-Glyceraldehyde 3-phosphate <=> D-Erythrose 4-phosphate + D-Xylulose 5-phosphate (R01067, EC 2.2.1.1). Catalysed by transketolase: U719_05725.
Step 2: D-Erythrose 4-phosphate + D-Fructose 6-phosphate <=> Sedoheptulose 7-phosphate + D-Glyceraldehyde 3-phosphate. Sedoheptulose 7-phosphate + D-Glyceraldehyde 3-phosphate <=> D-Erythrose 4-phosphate + D-Fructose 6-phosphate (R08575, EC 2.2.1.2). Catalysed by transaldolase: U719_14895.
Step 3: Sedoheptulose 7-phosphate + D-Glyceraldehyde 3-phosphate <=> D-Ribose 5-phosphate + D-Xylulose 5-phosphate (R01641, EC 2.2.1.1). Catalysed by transketolase: U719_05725.
Step 4: D-Xylulose 5-phosphate <=> D-Ribulose 5-phosphate. D-Ribulose 5-phosphate <=> D-Xylulose 5-phosphate (R01529, EC 5.1.3.1). Catalysed by ribulose-phosphate 3-epimerase: U719_10835.
Step 5: D-Ribulose 5-phosphate <=> D-Ribose 5-phosphate. D-Ribose 5-phosphate <=> D-Ribulose 5-phosphate (R01056, EC 5.3.1.6). Catalysed by ribose 5-phosphate isomerase A: U719_05945; ribose 5-phosphate isomerase B: U719_14695.

Formaldehyde assimilation, ribulose monophosphate pathway (module M00345, complete in this genome):
Step 1: D-Ribulose 5-phosphate + Formaldehyde <=> D-arabino-Hex-3-ulose 6-phosphate (R05338, EC 4.1.2.43). Catalysed by 3-hexulose-6-phosphate synthase: U719_13055.
Step 2: D-arabino-Hex-3-ulose 6-phosphate <=> D-Fructose 6-phosphate (R05339, EC 5.3.1.27). Catalysed by 6-phospho-3-hexuloisomerase: U719_13050.
Step 3: D-Fructose 6-phosphate <=> D-Fructose 1,6-bisphosphate. ATP + D-Fructose 6-phosphate <=> ADP + D-Fructose 1,6-bisphosphate (R00756, EC 2.7.1.11). Catalysed by 6-phosphofructokinase 1: U719_12260.
Step 4: D-Fructose 1,6-bisphosphate <=> D-Glyceraldehyde 3-phosphate. D-Fructose 1,6-bisphosphate <=> Glycerone phosphate + D-Glyceraldehyde 3-phosphate (R01068, EC 4.1.2.13). Catalysed by fructose-bisphosphate aldolase, class II: U719_14900.

Phosphate acetyltransferase-acetate kinase pathway, acetyl-CoA => acetate (module M00579, complete in this genome):
Step 1: Acetyl-CoA <=> Acetyl phosphate. Acetyl-CoA + Orthophosphate <=> CoA + Acetyl phosphate (R00230, EC 2.3.1.8). Catalysed by phosphate acetyltransferase: eutD (U719_01105).
Step 2: Acetyl phosphate <=> Acetate. ATP + Acetate <=> ADP + Acetyl phosphate (R00315, EC 2.7.2.1). Catalysed by acetate kinase: U719_12325.

Reductive pentose phosphate cycle (Calvin cycle) (module M00165, partly present):
Step 1: CO2 + D-Ribulose 1,5-bisphosphate <=> 3-Phospho-D-glycerate. Reaction R00024. No gene is listed for this step.
Step 2: 3-Phospho-D-glycerate <=> 3-Phospho-D-glyceroyl phosphate. ATP + 3-Phospho-D-glycerate <=> ADP + 3-Phospho-D-glyceroyl phosphate (R01512, EC 2.7.2.3). Catalysed by phosphoglycerate kinase: pgk (U719_13165).
Step 3: 3-Phospho-D-glyceroyl phosphate <=> D-Glyceraldehyde 3-phosphate. D-Glyceraldehyde 3-phosphate + Orthophosphate + NAD+ <=> 3-Phospho-D-glyceroyl phosphate + NADH + H+ (R01061, EC 1.2.1.12, 1.2.1.59). Catalysed by glyceraldehyde 3-phosphate dehydrogenase (phosphorylating): U719_13170; glyceraldehyde-3-phosphate dehydrogenase (NAD(P)+) (phosphorylating): gapA (U719_12195). Alternatively: D-Glyceraldehyde 3-phosphate + Orthophosphate + NADP+ <=> 3-Phospho-D-glyceroyl phosphate + NADPH + H+ (R01063, EC 1.2.1.59). Catalysed by glyceraldehyde-3-phosphate dehydrogenase (NAD(P)+) (phosphorylating): gapA.
Step 4: D-Glyceraldehyde 3-phosphate <=> Glycerone phosphate (R01015, EC 5.3.1.1). Catalysed by triosephosphate isomerase (TIM): tpiA (U719_13160).
Step 5: D-Glyceraldehyde 3-phosphate + Glycerone phosphate <=> D-Fructose 1,6-bisphosphate. Reaction R01068 (U719_14900), as in step 4 of module M00345.
Step 6: D-Fructose 1,6-bisphosphate <=> D-Fructose 6-phosphate. D-Fructose 1,6-bisphosphate + H2O <=> D-Fructose 6-phosphate + Orthophosphate (R00762, EC 3.1.3.11). Catalysed by fructose-1,6-bisphosphatase II: glpX (U719_12815), glpX (U719_14885).
Step 7: D-Fructose 6-phosphate + D-Glyceraldehyde 3-phosphate <=> D-Erythrose 4-phosphate + D-Xylulose 5-phosphate. Reaction R01067 (U719_05725), as in step 1 of module M00007.
Step 8: D-Erythrose 4-phosphate + Glycerone phosphate <=> Sedoheptulose 1,7-bisphosphate. Sedoheptulose 1,7-bisphosphate <=> Glycerone phosphate + D-Erythrose 4-phosphate (R01829, EC 4.1.2.13). Catalysed by fructose-bisphosphate aldolase, class II: U719_14900.
Step 9: From the product of step 7: D-Erythrose 4-phosphate + D-Fructose 6-phosphate <=> Sedoheptulose 7-phosphate + D-Glyceraldehyde 3-phosphate. Reaction R08575 (U719_14895), as in step 2 of module M00007.
Step 10: From the product of step 8: Sedoheptulose 1,7-bisphosphate <=> Sedoheptulose 7-phosphate. Reaction R01845. No gene is listed for this step.
Step 11: Sedoheptulose 7-phosphate + D-Glyceraldehyde 3-phosphate <=> D-Ribose 5-phosphate + D-Xylulose 5-phosphate. Reaction R01641 (U719_05725), as in step 3 of module M00007.
Step 12: D-Ribose 5-phosphate <=> D-Ribulose 5-phosphate. Reaction R01056 (U719_05945, U719_14695), as in step 5 of module M00007.
Step 13: From the product of step 11: D-Xylulose 5-phosphate <=> D-Ribulose 5-phosphate. Reaction R01529 (U719_10835), as in step 4 of module M00007.
Step 14: D-Ribulose 5-phosphate <=> D-Ribulose 1,5-bisphosphate. Reaction R01523. No gene is listed for this step.

Reductive citrate cycle (Arnon-Buchanan cycle) (module M00173, partly present):
Step 1: Acetyl-CoA <=> Pyruvate. 2 Reduced ferredoxin + Acetyl-CoA + CO2 + 2 H+ <=> 2 Oxidized ferredoxin + Pyruvate + CoA (R01196, EC 1.2.7.11). Catalysed by 2-oxoglutarate/2-oxoacid ferredoxin oxidoreductase subunit alpha: U719_05375; 2-oxoglutarate/2-oxoacid ferredoxin oxidoreductase subunit beta: U719_05380.
Step 2: Pyruvate <=> Phosphoenolpyruvate. Reaction R00199 or R00206. No gene is listed for this step.
Step 3: Phosphoenolpyruvate <=> Oxaloacetate. Reaction R00345. No gene is listed for this step.
* Alternative to steps 2-3: Pyruvate <=> Oxaloacetate. ATP + Pyruvate + HCO3- <=> ADP + Orthophosphate + Oxaloacetate (R00344, EC 6.4.1.1). Catalysed by pyruvate carboxylase: U719_11195.
Step 4: Oxaloacetate <=> (S)-Malate. (S)-Malate + NAD+ <=> Oxaloacetate + NADH + H+ (R00342, EC 1.1.1.37). Catalysed by malate dehydrogenase: U719_12235.
Step 5: (S)-Malate <=> Fumarate. (S)-Malate <=> Fumarate + H2O (R01082, EC 4.2.1.2). Catalysed by fumarate hydratase, class II: fumC (U719_09935).
Step 6: Fumarate <=> Succinate. Quinone + Succinate <=> Hydroquinone + Fumarate (R02164, EC 1.3.5.1). Catalysed by succinate dehydrogenase flavoprotein subunit: sdhA (U719_12000); succinate dehydrogenase iron-sulfur subunit: U719_11995; succinate dehydrogenase cytochrome b subunit: U719_12005.
Step 7: Succinate <=> Succinyl-CoA. ATP + Succinate + CoA <=> ADP + Orthophosphate + Succinyl-CoA (R00405, EC 6.2.1.5). Catalysed by succinyl-CoA synthetase alpha subunit: U719_10680; succinyl-CoA synthetase beta subunit: sucC (U719_10685).
Step 8: Succinyl-CoA <=> 2-Oxoglutarate. 2 Reduced ferredoxin + Succinyl-CoA + CO2 + 2 H+ <=> 2 Oxidized ferredoxin + 2-Oxoglutarate + CoA (R01197, EC 1.2.7.11, 1.2.7.3). Catalysed by 2-oxoglutarate/2-oxoacid ferredoxin oxidoreductase subunit alpha: U719_05375; 2-oxoglutarate/2-oxoacid ferredoxin oxidoreductase subunit beta: U719_05380.
Step 9: 2-Oxoglutarate <=> Isocitrate. Isocitrate + NADP+ <=> 2-Oxoglutarate + CO2 + NADPH + H+ (R00267, EC 1.1.1.42). Catalysed by isocitrate dehydrogenase: U719_12240.
Step 10: Isocitrate <=> cis-Aconitate. Isocitrate <=> cis-Aconitate + H2O (R01900, EC 4.2.1.3). Catalysed by aconitate hydratase: U719_05845.
Step 11: cis-Aconitate <=> Citrate. Citrate <=> cis-Aconitate + H2O (R01325, EC 4.2.1.3). Catalysed by aconitate hydratase: U719_05845.
Step 12: Citrate <=> (3S)-Citryl-CoA. Reaction R01322. No gene is listed for this step.
Step 13: (3S)-Citryl-CoA <=> Oxaloacetate + Acetyl-CoA. Reaction R00354. No gene is listed for this step.

Pentose phosphate pathway (Pentose phosphate cycle) (module M00004, partly present):
Step 1: beta-D-Glucose 6-phosphate <=> D-Glucono-1,5-lactone 6-phosphate. Reaction R02736 or R10907. No gene is listed for this step.
Step 2: D-Glucono-1,5-lactone 6-phosphate <=> 6-Phospho-D-gluconate. Reaction R02035. No gene is listed for this step.
Step 3: 6-Phospho-D-gluconate <=> D-Ribulose 5-phosphate. 6-Phospho-D-gluconate + NADP+ <=> D-Ribulose 5-phosphate + CO2 + NADPH + H+ (R01528, EC 1.1.1.44). Catalysed by 6-phosphogluconate dehydrogenase: U719_16295. Alternatively: 6-Phospho-D-gluconate + NAD+ <=> D-Ribulose 5-phosphate + CO2 + NADH + H+ (R10221, EC 1.1.1.343). Catalysed by 6-phosphogluconate dehydrogenase: U719_16295.
Step 4: D-Ribulose 5-phosphate <=> D-Xylulose 5-phosphate. Reaction R01529 (U719_10835), as in step 4 of module M00007.
Step 5: From the product of step 3: D-Ribulose 5-phosphate <=> D-Ribose 5-phosphate. Reaction R01056 (U719_05945, U719_14695), as in step 5 of module M00007.
Step 6: D-Ribose 5-phosphate + D-Xylulose 5-phosphate <=> Sedoheptulose 7-phosphate + D-Glyceraldehyde 3-phosphate. Reaction R01641 (U719_05725), as in step 3 of module M00007.
Step 7: Sedoheptulose 7-phosphate + D-Glyceraldehyde 3-phosphate <=> D-Erythrose 4-phosphate + D-Fructose 6-phosphate. Reaction R08575 (U719_14895), as in step 2 of module M00007.
Step 8: D-Erythrose 4-phosphate + D-Xylulose 5-phosphate <=> D-Fructose 6-phosphate + D-Glyceraldehyde 3-phosphate. Reaction R01067 (U719_05725), as in step 1 of module M00007.
Step 9: D-Fructose 6-phosphate <=> alpha-D-Glucose 6-phosphate. alpha-D-Glucose 6-phosphate <=> D-Fructose 6-phosphate (R13199, EC 5.3.1.9). Catalysed by glucose-6-phosphate isomerase: pgi (U719_12640).
Step 10: alpha-D-Glucose 6-phosphate <=> beta-D-Glucose 6-phosphate (R02739, EC 5.3.1.9). Catalysed by glucose-6-phosphate isomerase: pgi.

Further reactions:
* Acetyl-CoA <=> Malonyl-CoA. ATP + Acetyl-CoA + HCO3- <=> ADP + Orthophosphate + Malonyl-CoA (R00742, EC 6.4.1.2). Catalysed by acetyl-CoA carboxylase, biotin carboxylase subunit: U719_04720; acetyl-CoA carboxylase carboxyl transferase subunit alpha: U719_12265; acetyl-CoA carboxylase carboxyl transferase subunit beta: U719_12270; acetyl-CoA carboxylase biotin carboxyl carrier protein: U719_04715.
* Propenoyl-CoA <=> Propanoyl-CoA. Propanoyl-CoA + NADP+ <=> Propenoyl-CoA + NADPH + H+ (R00919, EC 1.3.1.-). Catalysed by acrylyl-CoA reductase (NADPH): U719_16015.
* (S)-Methylmalonyl-CoA <=> (R)-Methylmalonyl-CoA. (R)-Methylmalonyl-CoA <=> (S)-Methylmalonyl-CoA (R02765, EC 5.1.99.1). Catalysed by methylmalonyl-CoA/ethylmalonyl-CoA epimerase: U719_02820.
* (S)-3-Hydroxybutanoyl-CoA <=> Acetoacetyl-CoA. (S)-3-Hydroxybutanoyl-CoA + NAD+ <=> Acetoacetyl-CoA + NADH + H+ (R01975, EC 1.1.1.35). Catalysed by 3-hydroxyacyl-CoA dehydrogenase: U719_12950.
* Acetoacetyl-CoA <=> Acetyl-CoA. 2 Acetyl-CoA <=> CoA + Acetoacetyl-CoA (R00238, EC 2.3.1.16, 2.3.1.9). Catalysed by acetyl-CoA C-acetyltransferase: U719_06010; acetyl-CoA acyltransferase: U719_12945.
* Catechol <=> 2-Hydroxymuconate semialdehyde. Catechol + Oxygen <=> 2-Hydroxymuconate semialdehyde (R00816, EC 1.13.11.2). Catalysed by catechol 2,3-dioxygenase: U719_01455.
* 2-Hydroxymuconate <=> gamma-Oxalocrotonate (R03966, EC 5.3.2.6). Catalysed by 4-oxalocrotonate tautomerase: U719_01260.
* Acetaldehyde <=> Acetyl-CoA. Acetaldehyde + CoA + NAD+ <=> Acetyl-CoA + NADH + H+ (R00228, EC 1.2.1.10). Catalysed by acetaldehyde dehydrogenase / alcohol dehydrogenase: U719_06360.
* 4-Methylcatechol <=> 2-Hydroxy-5-methyl-cis,cis-muconic semialdehyde. 4-Methylcatechol + Oxygen <=> 2-Hydroxy-5-methyl-cis,cis-muconic semialdehyde (R05295, EC 1.13.11.2). Catalysed by catechol 2,3-dioxygenase: U719_01455.
* 2-Hydroxy-5-methyl-cis,cis-muconate <=> 2-Oxo-5-methyl-cis-muconate (R05389, EC 5.3.2.6). Catalysed by 4-oxalocrotonate tautomerase: U719_01260.
* (2S)-Ethylmalonyl-CoA <=> (2R)-Ethylmalonyl-CoA (R09979, EC 5.1.99.1). Catalysed by methylmalonyl-CoA/ethylmalonyl-CoA epimerase: U719_02820.
* Oxaloacetate + Acetyl-CoA <=> Citrate. Citrate + CoA <=> Acetyl-CoA + H2O + Oxaloacetate (R00351, EC 2.3.3.1). Catalysed by citrate synthase: U719_06895, U719_12245.
* Isocitrate <=> Oxalosuccinate. Isocitrate + NADP+ <=> Oxalosuccinate + NADPH + H+ (R01899, EC 1.1.1.42). Catalysed by isocitrate dehydrogenase: U719_12240.
* Oxalosuccinate <=> 2-Oxoglutarate. Oxalosuccinate <=> 2-Oxoglutarate + CO2 (R00268, EC 1.1.1.42). Catalysed by isocitrate dehydrogenase: U719_12240.
* 2-Oxoglutarate <=> L-Glutamate. L-Glutamate + NADP+ + H2O <=> 2-Oxoglutarate + Ammonia + NADPH + H+ (R00248, EC 1.4.1.13). Catalysed by glutamate synthase (NADPH) large chain: U719_09815; glutamate synthase (NADPH) small chain: U719_09810.
* 5-Oxopentanoate <=> Glutarate. 5-Oxopentanoate + NAD+ + H2O <=> Glutarate + NADH + H+ (R02401, EC 1.2.1.20). Catalysed by succinate-semialdehyde dehydrogenase / glutarate-semialdehyde dehydrogenase: gabD (U719_01360), gabD (U719_09375).
* Glycine <=> L-Serine. 5,10-Methylenetetrahydrofolate + Glycine + H2O <=> Tetrahydrofolate + L-Serine (R00945, EC 2.1.2.1). Catalysed by glycine hydroxymethyltransferase: U719_14685.
* D-Glycerate <=> 2-Phospho-D-glycerate. D-Glycerate + ATP <=> 2-Phospho-D-glycerate + ADP (R08572, EC 2.7.1.165). Catalysed by glycerate 2-kinase: U719_14035.
* 2-Phospho-D-glycerate <=> Phosphoenolpyruvate. 2-Phospho-D-glycerate <=> Phosphoenolpyruvate + H2O (R00658, EC 4.2.1.11). Catalysed by enolase 1/2/3: eno (U719_13150).
* Phenylacetic acid <=> Phenylacetyl-CoA. ATP + Phenylacetic acid + CoA <=> AMP + Diphosphate + Phenylacetyl-CoA (R02539, EC 6.2.1.30). Catalysed by phenylacetate-CoA ligase: U719_01995.
* Phenylacetyl-CoA <=> 2-(1,2-Epoxy-1,2-dihydrophenyl)acetyl-CoA. Phenylacetyl-CoA + Oxygen + NADPH + H+ <=> 2-(1,2-Epoxy-1,2-dihydrophenyl)acetyl-CoA + H2O + NADP+ (R09838, EC 1.14.13.149). Catalysed by ring-1,2-phenylacetyl-CoA epoxidase subunit PaaA: paaA (U719_02000); ring-1,2-phenylacetyl-CoA epoxidase subunit PaaB: U719_02005; ring-1,2-phenylacetyl-CoA epoxidase subunit PaaC: U719_02010; ring-1,2-phenylacetyl-CoA epoxidase subunit PaaD: U719_02015.
* 2-(1,2-Epoxy-1,2-dihydrophenyl)acetyl-CoA <=> 2-Oxepin-2(3H)-ylideneacetyl-CoA (R09837, EC 5.3.3.18). Catalysed by 2-(1,2-epoxy-1,2-dihydrophenyl)acetyl-CoA isomerase: U719_03945.
* 3-Oxo-5,6-dehydrosuberyl-CoA <=> 5-Carboxy-2-pentenoyl-CoA. 3-Oxo-5,6-dehydrosuberyl-CoA + CoA <=> 5-Carboxy-2-pentenoyl-CoA + Acetyl-CoA (R09839, EC 2.3.1.223). Catalysed by 2-(1,2-epoxy-1,2-dihydrophenyl)acetyl-CoA isomerase: U719_03945.
* (3S)-3-Hydroxyadipyl-CoA <=> 3-Oxoadipyl-CoA. (3S)-3-Hydroxyadipyl-CoA + NAD+ <=> 3-Oxoadipyl-CoA + NADH + H+ (R06941, EC 1.1.1.157). Catalysed by 3-hydroxybutyryl-CoA dehydrogenase: U719_02035.
* 3-Oxoadipyl-CoA <=> Succinyl-CoA. Succinyl-CoA + Acetyl-CoA <=> CoA + 3-Oxoadipyl-CoA (R00829, EC 2.3.1.16). Catalysed by acetyl-CoA acyltransferase: U719_12945.
* Acetate <=> Acetyl-CoA. ATP + Acetate + CoA <=> AMP + Diphosphate + Acetyl-CoA (R00235, EC 6.2.1.1). Catalysed by acetyl-CoA synthetase: U719_12385.
* Formate + Tetrahydrofolate <=> 10-Formyltetrahydrofolate. Tetrahydrofolate + Formate + ATP <=> ADP + Orthophosphate + 10-Formyltetrahydrofolate (R00943, EC 6.3.4.3). Catalysed by formate--tetrahydrofolate ligase: U719_03030.
* 10-Formyltetrahydrofolate <=> 5,10-Methenyltetrahydrofolate. 5,10-Methenyltetrahydrofolate + H2O <=> 10-Formyltetrahydrofolate + H+ (R01655, EC 3.5.4.9). Catalysed by methylenetetrahydrofolate dehydrogenase (NADP+) / methenyltetrahydrofolate cyclohydrolase: U719_04730.
* 5,10-Methenyltetrahydrofolate <=> 5,10-Methylenetetrahydrofolate. 5,10-Methylenetetrahydrofolate + NADP+ <=> 5,10-Methenyltetrahydrofolate + NADPH (R01220, EC 1.5.1.5). Catalysed by methylenetetrahydrofolate dehydrogenase (NADP+) / methenyltetrahydrofolate cyclohydrolase: U719_04730.
* (2R)-3-Sulfolactate <=> 3-Sulfopyruvate. (2R)-3-Sulfolactate + NAD+ <=> 3-Sulfopyruvate + NADH + H+ (R07136, EC 1.1.1.37). Catalysed by malate dehydrogenase: U719_12235.
* L-Aspartate <=> 4-Phospho-L-aspartate. ATP + L-Aspartate <=> ADP + 4-Phospho-L-aspartate (R00480, EC 2.7.2.4). Catalysed by aspartate kinase: U719_02550.
* 4-Phospho-L-aspartate <=> L-Aspartate 4-semialdehyde. L-Aspartate 4-semialdehyde + Orthophosphate + NADP+ <=> 4-Phospho-L-aspartate + NADPH + H+ (R02291, EC 1.2.1.11). Catalysed by aspartate-semialdehyde dehydrogenase: U719_02555.
* Ascorbate <=> L-Ascorbate 6-phosphate. Protein N(pi)-phospho-L-histidine + Ascorbate <=> Protein histidine + L-Ascorbate 6-phosphate (R07671, EC 2.7.1.194). Catalysed by ascorbate PTS system EIIB component: U719_06935; ascorbate PTS system EIIC component: U719_06940.
* Oxaloacetate <=> Phosphoenolpyruvate. ATP + Oxaloacetate <=> ADP + Phosphoenolpyruvate + CO2 (R00341, EC 4.1.1.49). Catalysed by phosphoenolpyruvate carboxykinase (ATP): U719_12620.
* 2-Oxo-2,3-dihydrofuran-5-acetate <=> 3-Oxoadipate. 2-Oxo-2,3-dihydrofuran-5-acetate + H2O <=> 3-Oxoadipate (R02991, EC 3.1.1.24). Catalysed by 3-oxoadipate enol-lactonase: U719_11370.
* Thiosulfate <=> Tetrathionate. 2 Thiosulfate + Decylubiquinone <=> Tetrathionate + Decylubiquinol (R07177, EC 1.8.5.2). Catalysed by thiosulfate dehydrogenase (quinone) large subunit: U719_06120.
* (S)-Malate <=> Oxaloacetate. (S)-Malate + Quinone <=> Oxaloacetate + Hydroquinone (R00361, EC 1.1.5.4). Catalysed by malate dehydrogenase (quinone): U719_16320.
* Acetaldehyde <=> Acetate. Acetaldehyde + NAD+ + H2O <=> Acetate + NADH + H+ (R00710, EC 1.2.1.3). Catalysed by aldehyde dehydrogenase (NAD+): U719_02030, U719_03090, U719_07560.
* Acetaldehyde <=> Acetate. Acetaldehyde + NADP+ + H2O <=> Acetate + NADPH + H+ (R00711, EC 1.2.1.-). Catalysed by aldehyde dehydrogenase: U719_09770.
* Pyruvate <=> Phosphoenolpyruvate. ATP + Pyruvate <=> ADP + Phosphoenolpyruvate (R00200, EC 2.7.1.40). Catalysed by pyruvate kinase: U719_12255.
* Pyruvate <=> Acetyl-CoA. Pyruvate + CoA + NAD+ <=> Acetyl-CoA + CO2 + NADH + H+ (R00209, EC 1.2.1.104). Catalysed by pyruvate dehydrogenase E1 component subunit alpha: U719_11290; pyruvate dehydrogenase E1 component subunit beta: U719_11285; dihydrolipoyl dehydrogenase: U719_01965, U719_04805, U719_11275; pyruvate dehydrogenase E2 component (dihydrolipoyllysine-residue acetyltransferase): U719_11280.
* Pyruvate <=> Acetyl-CoA. Acetyl-CoA + Formate <=> CoA + Pyruvate (R00212, EC 2.3.1.54). Catalysed by formate C-acetyltransferase: U719_03170.
* Succinate semialdehyde <=> Succinate. Succinate semialdehyde + NAD+ + H2O <=> Succinate + NADH + H+ (R00713, EC 1.2.1.16). Catalysed by succinate-semialdehyde dehydrogenase / glutarate-semialdehyde dehydrogenase: gabD.
* Succinate semialdehyde <=> Succinate. Succinate semialdehyde + NADP+ + H2O <=> Succinate + NADPH + H+ (R00714, EC 1.2.1.16, 1.2.1.79). Catalysed by succinate-semialdehyde dehydrogenase / glutarate-semialdehyde dehydrogenase: gabD.
* (S)-3-Hydroxybutanoyl-CoA <=> Acetoacetyl-CoA. (S)-3-Hydroxybutanoyl-CoA + NADP+ <=> Acetoacetyl-CoA + NADPH + H+ (R01976, EC 1.1.1.157). Catalysed by 3-hydroxybutyryl-CoA dehydrogenase: U719_02035.
* L-Glutamate <=> L-Glutamine. 2 L-Glutamate + NADP+ <=> L-Glutamine + 2-Oxoglutarate + NADPH + H+ (R00114, EC 1.4.1.13). Catalysed by glutamate synthase (NADPH) large chain: U719_09815; glutamate synthase (NADPH) small chain: U719_09810.
* L-Glutamate <=> 2-Oxoglutarate. L-Glutamate + NAD+ + H2O <=> 2-Oxoglutarate + Ammonia + NADH + H+ (R00243, EC 1.4.1.2). Catalysed by glutamate dehydrogenase: U719_10285.
* 2-Oxoglutarate <=> Succinyl-CoA. 2-Oxoglutarate + CoA + NAD+ <=> Succinyl-CoA + CO2 + NADH + H+ (R08549, EC 1.2.1.105). Catalysed by 2-oxoglutarate dehydrogenase E1 component: U719_09725; dihydrolipoyl dehydrogenase: U719_01965, U719_04805, U719_11275; 2-oxoglutarate dehydrogenase E2 component (dihydrolipoamide succinyltransferase): U719_09720.
* L-Glutamyl-tRNA(Glu) <=> (S)-4-Amino-5-oxopentanoate. L-Glutamyl-tRNA(Glu) + NADPH + H+ <=> (S)-4-Amino-5-oxopentanoate + tRNA(Glu) + NADP+ (R04109, EC 1.2.1.70). Catalysed by glutamyl-tRNA reductase: U719_11920.
* (S)-4-Amino-5-oxopentanoate <=> 5-Aminolevulinate. 5-Aminolevulinate <=> (S)-4-Amino-5-oxopentanoate (R02272, EC 5.4.3.8). Catalysed by glutamate-1-semialdehyde 2,1-aminomutase: U719_03425, U719_11900.
* 5-Aminolevulinate <=> Porphobilinogen. 2 5-Aminolevulinate <=> Porphobilinogen + 2 H2O (R00036, EC 4.2.1.24). Catalysed by porphobilinogen synthase: U719_11905.
* Porphobilinogen <=> Hydroxymethylbilane. 4 Porphobilinogen + H2O <=> Hydroxymethylbilane + 4 Ammonia (R00084, EC 2.5.1.61). Catalysed by hydroxymethylbilane synthase: U719_11915.
* Hydroxymethylbilane <=> Uroporphyrinogen III. Hydroxymethylbilane <=> Uroporphyrinogen III + H2O (R03165, EC 4.2.1.75). Catalysed by uroporphyrinogen-III synthase: U719_11910.
* 3-Phospho-D-glycerate <=> 3-Phosphonooxypyruvate. 3-Phospho-D-glycerate + NAD+ <=> 3-Phosphonooxypyruvate + NADH + H+ (R01513, EC 1.1.1.95). Catalysed by D-3-phosphoglycerate dehydrogenase / 2-oxoglutarate reductase: U719_09645.
* D-Glyceraldehyde 3-phosphate <=> 3-Phospho-D-glycerate. D-Glyceraldehyde 3-phosphate + NADP+ + H2O <=> 3-Phospho-D-glycerate + NADPH + H+ (R01058, EC 1.2.1.9). Catalysed by glyceraldehyde-3-phosphate dehydrogenase (NADP+): U719_05150.
* Glycerone phosphate <=> Methylglyoxal. Glycerone phosphate <=> Methylglyoxal + Orthophosphate (R01016, EC 4.2.3.3). Catalysed by methylglyoxal synthase: U719_03825.
* D-Ribose 5-phosphate <=> 5-Phospho-alpha-D-ribose 1-diphosphate. ATP + D-Ribose 5-phosphate <=> AMP + 5-Phospho-alpha-D-ribose 1-diphosphate (R01049, EC 2.7.6.1). Catalysed by ribose-phosphate pyrophosphokinase: U719_00125.
* L-Serine <=> O-Acetyl-L-serine. L-Serine + Acetyl-CoA <=> O-Acetyl-L-serine + CoA (R00586, EC 2.3.1.30). Catalysed by serine O-acetyltransferase: U719_00375.
* Hydrogen sulfide + O-Acetyl-L-serine <=> Acetate + L-Cysteine. O-Acetyl-L-serine + Hydrogen sulfide <=> L-Cysteine + Acetate (R00897, EC 2.5.1.47). Catalysed by cysteine synthase: U719_00205.
* L-Serine <=> 5,10-Methylenetetrahydromethanopterin. L-Serine + 5,6,7,8-Tetrahydromethanopterin <=> 5,10-Methylenetetrahydromethanopterin + Glycine + H2O (R09099, EC 2.1.2.1). Catalysed by glycine hydroxymethyltransferase: U719_14685.
* 2-Phospho-D-glycerate <=> 3-Phospho-D-glycerate (R01518, EC 5.4.2.11, 5.4.2.12). Catalysed by 2,3-bisphosphoglycerate-dependent phosphoglycerate mutase: U719_02705, U719_09120, U719_16340; 2,3-bisphosphoglycerate-independent phosphoglycerate mutase: U719_13155.
* alpha-D-Glucose 6-phosphate <=> beta-D-Fructose 6-phosphate (R02740, EC 5.3.1.9). Catalysed by glucose-6-phosphate isomerase: pgi.
* 2,3-Dihydroxytoluene <=> 2-Hydroxy-6-keto-2,4-heptadienoate. 2,3-Dihydroxytoluene + Oxygen <=> 2-Hydroxy-6-keto-2,4-heptadienoate (R04089, EC 1.13.11.2). Catalysed by catechol 2,3-dioxygenase: U719_01455.
* S-(Hydroxymethyl)glutathione <=> S-Formylglutathione. S-(Hydroxymethyl)glutathione + NAD+ <=> S-Formylglutathione + NADH + H+ (R06983, EC 1.1.1.284). Catalysed by S-(hydroxymethyl)glutathione dehydrogenase / alcohol dehydrogenase: U719_12230.
* D-Gluconic acid <=> 6-Phospho-D-gluconate. ATP + D-Gluconic acid <=> ADP + 6-Phospho-D-gluconate (R01737, EC 2.7.1.12). Catalysed by gluconokinase: U719_16285.
* L-Aspartate 4-semialdehyde <=> (2S,4S)-4-Hydroxy-2,3,4,5-tetrahydrodipicolinate. L-Aspartate 4-semialdehyde + Pyruvate <=> (2S,4S)-4-Hydroxy-2,3,4,5-tetrahydrodipicolinate + H2O (R10147, EC 4.3.3.7). Catalysed by 4-hydroxy-tetrahydrodipicolinate synthase: U719_02560.
* 3-Hydroxypimeloyl-CoA <=> 3-Oxopimeloyl-CoA. 3-Hydroxypimeloyl-CoA + NAD+ <=> 3-Oxopimeloyl-CoA + NADH + H+ (R05305, EC 1.1.1.35). Catalysed by 3-hydroxyacyl-CoA dehydrogenase: U719_12950.
* 3-Oxopimeloyl-CoA <=> Glutaryl-CoA. 3-Oxopimeloyl-CoA + CoA <=> Glutaryl-CoA + Acetyl-CoA (R05586, EC 2.3.1.16). Catalysed by acetyl-CoA acyltransferase: U719_12945.
* Ammonia <=> L-Glutamine. ATP + L-Glutamate + Ammonia <=> ADP + Orthophosphate + L-Glutamine (R00253, EC 6.3.1.2). Catalysed by glutamine synthetase: U719_05645.
* 3'-Phosphoadenylyl sulfate <=> Adenylyl sulfate. 3'-Phosphoadenylyl sulfate + H2O <=> Adenylyl sulfate + Orthophosphate (R00508, EC 3.1.3.7). Catalysed by bifunctional oligoribonuclease and PAP phosphatase NrnA: U719_12290.
* Thiosulfate <=> Sulfite. Thiosulfate + Cyanide ion <=> Sulfite + Thiocyanate (R01931, EC 2.8.1.1). Catalysed by thiosulfate/3-mercaptopyruvate sulfurtransferase: U719_03585.
* D-Glucose 1-phosphate <=> UDP-glucose. UTP + D-Glucose 1-phosphate <=> Diphosphate + UDP-glucose (R00289, EC 2.7.7.9). Catalysed by UTP--glucose-1-phosphate uridylyltransferase: U719_14290.
* UDP-glucose <=> UDP-glucuronate. UDP-glucose + H2O + 2 NAD+ <=> UDP-glucuronate + 2 NADH + 2 H+ (R00286, EC 1.1.1.22). Catalysed by UDPglucose 6-dehydrogenase: U719_14490.
* Ethanol <=> Acetaldehyde. Ethanol + NAD+ <=> Acetaldehyde + NADH + H+ (R00754, EC 1.1.1.1). Catalysed by alcohol dehydrogenase: U719_09525; S-(hydroxymethyl)glutathione dehydrogenase / alcohol dehydrogenase: U719_12230; acetaldehyde dehydrogenase / alcohol dehydrogenase: U719_06360.
* D-Fructose 1-phosphate <=> Glycerone phosphate. D-Fructose 1-phosphate <=> Glycerone phosphate + D-Glyceraldehyde (R02568, EC 4.1.2.13). Catalysed by fructose-bisphosphate aldolase, class II: U719_14900.
* alpha-D-Glucose <=> beta-D-Glucose (R01602, EC 5.1.3.3). Catalysed by aldose 1-epimerase: U719_01410, U719_01950.
* beta-D-Glucose <=> D-Glucono-1,5-lactone. beta-D-Glucose + NAD+ <=> D-Glucono-1,5-lactone + NADH + H+ (R01520, EC 1.1.1.47). Catalysed by glucose 1-dehydrogenase: U719_01070.
* beta-D-Glucose <=> D-Glucono-1,5-lactone. beta-D-Glucose + NADP+ <=> D-Glucono-1,5-lactone + NADPH + H+ (R01521, EC 1.1.1.47). Catalysed by glucose 1-dehydrogenase: U719_01070.
* beta-D-Glucose <=> beta-D-Glucose 6-phosphate. ATP + beta-D-Glucose <=> ADP + beta-D-Glucose 6-phosphate (R01600, EC 2.7.1.2). Catalysed by glucokinase: U719_04580.
* alpha-D-Glucose <=> alpha-D-Glucose 6-phosphate. ATP + alpha-D-Glucose <=> ADP + alpha-D-Glucose 6-phosphate (R01786, EC 2.7.1.2). Catalysed by glucokinase: U719_04580.
* D-Glucose 1-phosphate <=> alpha-D-Glucose 6-phosphate (R00959, EC 5.4.2.2). Catalysed by phosphoglucomutase: U719_03590.
* Butanal <=> Butanoyl-CoA. Butanal + CoA + NAD+ <=> Butanoyl-CoA + NADH + H+ (R01172, EC 1.2.1.10). Catalysed by acetaldehyde dehydrogenase / alcohol dehydrogenase: U719_06360.
* (S)-Lactate <=> Pyruvate. (S)-Lactate + NAD+ <=> Pyruvate + NADH + H+ (R00703, EC 1.1.1.27). Catalysed by L-lactate dehydrogenase: U719_04560.
* N-Succinyl-LL-2,6-diaminoheptanedioate <=> LL-2,6-Diaminoheptanedioate. N-Succinyl-LL-2,6-diaminoheptanedioate + H2O <=> Succinate + LL-2,6-Diaminoheptanedioate (R02734, EC 3.5.1.18). Catalysed by succinyl-diaminopimelate desuccinylase: U719_12545, U719_16235.
* meso-2,6-Diaminoheptanedioate <=> L-Lysine. meso-2,6-Diaminoheptanedioate <=> L-Lysine + CO2 (R00451, EC 4.1.1.20). Catalysed by diaminopimelate decarboxylase: U719_02585.
* D-Fructose <=> D-Fructose 1-phosphate. Protein N(pi)-phospho-L-histidine + D-Fructose <=> Protein histidine + D-Fructose 1-phosphate (R03232, EC 2.7.1.202). Catalysed by fructose PTS system EIIBC or EIIC component: U719_05500.
* 2-Carboxy-2,5-dihydro-5-oxofuran-2-acetate <=> 2-Oxo-2,3-dihydrofuran-5-acetate. 2-Carboxy-2,5-dihydro-5-oxofuran-2-acetate <=> 2-Oxo-2,3-dihydrofuran-5-acetate + CO2 (R03470, EC 4.1.1.44). Catalysed by 4-carboxymuconolactone decarboxylase: U719_15595.
* D-Allose 6-phosphate <=> D-Allulose 6-phosphate (R09030, EC 5.3.1.6). Catalysed by ribose 5-phosphate isomerase B: U719_14695.
* 7-Methyl-3-oxo-6-octenoyl-CoA <=> 5-Methylhex-4-enoyl-CoA + Acetyl-CoA. 7-Methyl-3-oxo-6-octenoyl-CoA + CoA <=> 5-Methylhex-4-enoyl-CoA + Acetyl-CoA (R08091, EC 2.3.1.16). Catalysed by acetyl-CoA acyltransferase: U719_12945.
* 5-Methyl-3-oxo-4-hexenoyl-CoA <=> 3-Methylcrotonyl-CoA. 5-Methyl-3-oxo-4-hexenoyl-CoA + CoA <=> 3-Methylcrotonyl-CoA + Acetyl-CoA (R08095, EC 2.3.1.16). Catalysed by acetyl-CoA acyltransferase: U719_12945.
* O-Phospho-L-serine <=> 3-Phosphonooxypyruvate. O-Phospho-L-serine + 2-Oxoglutarate <=> 3-Phosphonooxypyruvate + L-Glutamate (R04173, EC 2.6.1.52). Catalysed by phosphoserine aminotransferase: U719_09640.
* 2,3,4,5-Tetrahydrodipicolinate <=> (2S,4S)-4-Hydroxy-2,3,4,5-tetrahydrodipicolinate. 2,3,4,5-Tetrahydrodipicolinate + NAD+ + H2O <=> (2S,4S)-4-Hydroxy-2,3,4,5-tetrahydrodipicolinate + NADH + H+ (R04198, EC 1.17.1.8). Catalysed by 4-hydroxy-tetrahydrodipicolinate reductase: U719_02565.
* 2,3,4,5-Tetrahydrodipicolinate <=> (2S,4S)-4-Hydroxy-2,3,4,5-tetrahydrodipicolinate. 2,3,4,5-Tetrahydrodipicolinate + NADP+ + H2O <=> (2S,4S)-4-Hydroxy-2,3,4,5-tetrahydrodipicolinate + NADPH + H+ (R04199, EC 1.17.1.8). Catalysed by 4-hydroxy-tetrahydrodipicolinate reductase: U719_02565.
* 2,3,4,5-Tetrahydrodipicolinate <=> N-Succinyl-2-L-amino-6-oxoheptanedioate. Succinyl-CoA + 2,3,4,5-Tetrahydrodipicolinate + H2O <=> CoA + N-Succinyl-2-L-amino-6-oxoheptanedioate (R04365, EC 2.3.1.117). Catalysed by 2,3,4,5-tetrahydropyridine-2,6-dicarboxylate N-succinyltransferase: U719_02570.
* N-Succinyl-LL-2,6-diaminoheptanedioate <=> N-Succinyl-2-L-amino-6-oxoheptanedioate. N-Succinyl-LL-2,6-diaminoheptanedioate + 2-Oxoglutarate <=> N-Succinyl-2-L-amino-6-oxoheptanedioate + L-Glutamate (R04475, EC 2.6.1.17). Catalysed by acetylornithine/N-succinyldiaminopimelate aminotransferase: argD (U719_02985).
* 3-Sulfocatechol <=> 2-Hydroxymuconate. 3-Sulfocatechol + Oxygen + H2O <=> 2-Hydroxymuconate + Sulfite (R07795, EC 1.13.11.2). Catalysed by catechol 2,3-dioxygenase: U719_01455.
* Chloroacetaldehyde <=> Chloroacetic acid. Chloroacetaldehyde + NAD+ + H2O <=> Chloroacetic acid + NADH + H+ (R05286, EC 1.2.1.3). Catalysed by aldehyde dehydrogenase (NAD+): U719_02030, U719_03090, U719_07560.
* Chloroacetic acid <=> Glycolate. Chloroacetic acid + H2O <=> Glycolate + Hydrochloric acid (R05287, EC 3.8.1.2). Catalysed by 2-haloacid dehalogenase: U719_00835, U719_15200.
* trans-3-Chloro-2-propene-1-ol <=> trans-3-Chloroallyl aldehyde. trans-3-Chloro-2-propene-1-ol + NAD+ <=> trans-3-Chloroallyl aldehyde + NADH + H+ (R05233, EC 1.1.1.1). Catalysed by alcohol dehydrogenase: U719_09525; S-(hydroxymethyl)glutathione dehydrogenase / alcohol dehydrogenase: U719_12230; acetaldehyde dehydrogenase / alcohol dehydrogenase: U719_06360.
* trans-3-Chloroallyl aldehyde <=> trans-3-Chloroacrylic acid. trans-3-Chloroallyl aldehyde + H2O <=> trans-3-Chloroacrylic acid + 2 H+ (R05237, EC 1.2.1.3). Catalysed by aldehyde dehydrogenase (NAD+): U719_02030, U719_03090, U719_07560.
* cis-3-Chloro-2-propene-1-ol <=> cis-3-Chloroallyl aldehyde. cis-3-Chloro-2-propene-1-ol + NAD+ <=> cis-3-Chloroallyl aldehyde + NADH + H+ (R05234, EC 1.1.1.1). Catalysed by alcohol dehydrogenase: U719_09525; S-(hydroxymethyl)glutathione dehydrogenase / alcohol dehydrogenase: U719_12230; acetaldehyde dehydrogenase / alcohol dehydrogenase: U719_06360.
* cis-3-Chloroallyl aldehyde <=> cis-3-Chloroacrylic acid. cis-3-Chloroallyl aldehyde + H2O <=> cis-3-Chloroacrylic acid + 2 H+ (R05238, EC 1.2.1.3). Catalysed by aldehyde dehydrogenase (NAD+): U719_02030, U719_03090, U719_07560.
* 3-Vinylcatechol <=> 2-Hydroxy-6-oxoocta-2,4,7-trienoate. 3-Vinylcatechol + Oxygen <=> 2-Hydroxy-6-oxoocta-2,4,7-trienoate (R05404, EC 1.13.11.2). Catalysed by catechol 2,3-dioxygenase: U719_01455.
* Benzoylacetyl-CoA <=> Benzoyl-CoA. Benzoylacetyl-CoA + CoA <=> Benzoyl-CoA + Acetyl-CoA (R05506, EC 2.3.1.16). Catalysed by acetyl-CoA acyltransferase: U719_12945.
* 4-Chlorocatechol <=> 5-Chloro-2-hydroxymuconic semialdehyde. 4-Chlorocatechol + Oxygen <=> 5-Chloro-2-hydroxymuconic semialdehyde (R05406, EC 1.13.11.2). Catalysed by catechol 2,3-dioxygenase: U719_01455.
* 1-Hydroxymethylnaphthalene <=> 1-Naphthaldehyde. 1-Hydroxymethylnaphthalene + NAD+ <=> 1-Naphthaldehyde + NADH + H+ (R06917, EC 1.1.1.1). Catalysed by alcohol dehydrogenase: U719_09525; S-(hydroxymethyl)glutathione dehydrogenase / alcohol dehydrogenase: U719_12230; acetaldehyde dehydrogenase / alcohol dehydrogenase: U719_06360.
* (2-Naphthyl)methanol <=> 2-Naphthaldehyde. (2-Naphthyl)methanol + NAD+ <=> 2-Naphthaldehyde + NADH + H+ (R06927, EC 1.1.1.1). Catalysed by alcohol dehydrogenase: U719_09525; S-(hydroxymethyl)glutathione dehydrogenase / alcohol dehydrogenase: U719_12230; acetaldehyde dehydrogenase / alcohol dehydrogenase: U719_06360.
* 3,24-Dioxocholest-4-en-26-oyl-CoA <=> 3-Oxochol-4-en-24-oyl-CoA. 3,24-Dioxocholest-4-en-26-oyl-CoA + CoA <=> 3-Oxochol-4-en-24-oyl-CoA + Propanoyl-CoA (R13467, EC 2.3.1.16). Catalysed by acetyl-CoA acyltransferase: U719_12945.
* 3,22-Dioxochol-4-en-24-oyl-CoA <=> 3-Oxopregnene-20-carboxyl-CoA. 3,22-Dioxochol-4-en-24-oyl-CoA + CoA <=> 3-Oxopregnene-20-carboxyl-CoA + Acetyl-CoA (R13471, EC 2.3.1.16). Catalysed by acetyl-CoA acyltransferase: U719_12945.
* 3-[(3aS,4S,5R,7aS)-5-Hydroxy-7a-methyl-1-oxooctahydro-1H-inden-4-yl]-3-oxopropanoyl-CoA <=> (3aS,4S,5R,7aS)-5-Hydroxy-7a-methyl-1-oxooctahydro-1H-indene-4-carboxyl-CoA + Acetyl-CoA. 3-[(3aS,4S,5R,7aS)-5-Hydroxy-7a-methyl-1-oxooctahydro-1H-inden-4-yl]-3-oxopropanoyl-CoA + CoA <=> (3aS,4S,5R,7aS)-5-Hydroxy-7a-methyl-1-oxooctahydro-1H-indene-4-carboxyl-CoA + Acetyl-CoA (R13479, EC 2.3.1.16). Catalysed by acetyl-CoA acyltransferase: U719_12945.
* 9-Carboxy-6-methyl-3,7-dioxononanoyl-CoA <=> 7-Carboxy-4-methyl-5-oxoheptanoyl-CoA. 9-Carboxy-6-methyl-3,7-dioxononanoyl-CoA + CoA <=> 7-Carboxy-4-methyl-5-oxoheptanoyl-CoA + Acetyl-CoA (R13483, EC 2.3.1.16). Catalysed by acetyl-CoA acyltransferase: U719_12945.

Other genes on the map:
* U719_16140: alkanesulfonate monooxygenase [K17228; EC 1.14.14.35]

Modules complete in this genome:
* Formaldehyde assimilation, ribulose monophosphate pathway (M00345)
* Pentose phosphate pathway, non-oxidative phase, fructose-6P => ribose-5P (M00007)
* Phosphate acetyltransferase-acetate kinase pathway, acetyl-CoA => acetate (M00579)
* Pentose phosphate pathway, archaea, fructose-6P => ribose-5P (M00580)
